LrGG_Model (egreen18/LrGG_GEM): Putative Transporters
Organism: an organism or community that the file does not name
3 reactions and 2 genes.
The model file names no subsystems; reactions are grouped by the subsystem or pathway that their identifiers have in BiGG, VMH, KEGG or MetaCyc, so a group may be only a fragment of its pathway.

reaction | equation | compartment | EC | gene rule | PMID
4-aminobutyrate/glutamate antiport | 4-Aminobutanoate [cytosol] + L-Glutamate [extracellular space] <=> L-Glutamate [cytosol] + 4-Aminobutanoate [extracellular space] | several | - | lcl_NC_013198_1_prot_WP_014569038_1_366 | -
3-hydroxycinnamic acid transport via proton symport, reversible | H+ [extracellular space] + 3-hydroxycinnamic acid [extracellular space] <=> H+ [cytosol] + 3-hydroxycinnamic acid [cytosol] | several | - | lcl_NC_013198_1_prot_WP_005688266_1_2222 | -
3-(3-hydroxyphenyl)propionate transport via proton symport, reversible | H+ [extracellular space] + 3-(3-hydroxy-phenyl)propionate [extracellular space] <=> H+ [cytosol] + 3-(3-hydroxy-phenyl)propionate [cytosol] | several | - | lcl_NC_013198_1_prot_WP_005688266_1_2222 | -

Genes: lcl_NC_013198_1_prot_WP_014569038_1_366, lcl_NC_013198_1_prot_WP_005688266_1_2222